Cofactor and Prosthetic Group Biosynthesis in an organism or community that the file does not name (part 1 of 2)
Subsystem of iDK1463 (sys-bio/antimony), a genome-scale metabolic model of an organism or community that the file does not name. It holds 235 reactions and 185 genes.
The model file names no subsystems; reactions are grouped by the subsystem or pathway that their identifiers have in BiGG, VMH, KEGG or MetaCyc, so a group may be only a fragment of its pathway.

reaction | equation | compartment | EC | gene rule | PMID
DB4PS: 3,4-Dihydroxy-2-butanone-4-phosphate synthase | D-Ribulose 5-phosphate -> 3,4-dihydroxy-2-butanone 4-phosphate + Formate + H+ | cytosol | 4.1.99.12 | ribB [ECOLIN_RS17585] | -
RBFSa: Riboflavin synthase | 4-(1-D-Ribitylamino)-5-aminouracil + 3,4-dihydroxy-2-butanone 4-phosphate -> 6,7-Dimethyl-8-(1-D-ribityl)lumazine + 2 H2O + Phosphate | cytosol | 2.5.1.9, 2.5.1.78 | ribE [ECOLIN_RS02510] | -
RBFSb: Riboflavin synthase | 2 6,7-Dimethyl-8-(1-D-ribityl)lumazine -> 4-(1-D-Ribitylamino)-5-aminouracil + Riboflavin | cytosol | 2.5.1.9 | ribC [ECOLIN_RS09265] | -
RBFK: Riboflavin kinase | Riboflavin + ATP -> FMN + ADP + H+ | cytosol | 2.7.1.26 | ribF [ECOLIN_RS00125] | -
FMNAT: FMN adenylyltransferase | ATP + FMN + H+ -> FAD + Diphosphate | cytosol | 2.7.7.2 | ribF [ECOLIN_RS00125] | -
FMNRx2: FMN reductase | FMN + H+ + NADPH -> Reduced FMN + NADP+ | cytosol | 1.5.1.38, 1.5.1.39, 1.5.1.- | fre [ECOLIN_RS22160] or ssuE [ECOLIN_RS04960] or (cysJ [ECOLIN_RS15410] and cysI [ECOLIN_RS15405]) | -
FMNRx: FMN reductase | FMN + H+ + NADH -> Reduced FMN + NAD+ | cytosol | 1.5.1.41, 1.5.1.42, 1.5.1.36, 1.5.1.39, 1.5.1.- | ssuE [ECOLIN_RS04960] or fre [ECOLIN_RS22160] | -
FLVR: Flavin reductase | H+ + NADPH + Riboflavin -> NADP+ + Reduced riboflavin | cytosol | 1.5.1.41, 1.5.1.30 | fre [ECOLIN_RS22160] or (cysJ [ECOLIN_RS15410] and cysI [ECOLIN_RS15405]) | -
FLVRx: Flavin reductase (NAD) | H+ + NADH + Riboflavin -> NAD+ + Reduced riboflavin | cytosol | 1.5.1.41, 1.5.1.36 | fre [ECOLIN_RS22160] | -
GTHOr: Glutathione oxidoreductase | Oxidized glutathione + H+ + NADPH <-> 2 Reduced glutathione + NADP+ | cytosol | 1.8.1.7 | gor [ECOLIN_RS19995] | -
FALGTHLs: Formaldehyde glutathione ligase (spontaneous) | Formaldehyde + Reduced glutathione <-> Hydroxymethylglutathione | cytosol | 4.4.1.22 | none (spontaneous) | -
FALDH2: Formaldehyde dehydrogenase | Hydroxymethylglutathione + NAD+ <-> S-Formylglutathione + H+ + NADH | cytosol | 1.1.1.284 | frmA [ECOLIN_RS02210] | -
SFGTHi: S-Formylglutathione hydralase | S-Formylglutathione + H2O -> Formate + Reduced glutathione + H+ | cytosol | 3.1.2.12 | yeiG [ECOLIN_RS12610] or frmB [ECOLIN_RS02205] | -
NADDP: NAD diphosphatase | H2O + NAD+ -> NMN + AMP + 2 H+ | cytosol | 3.6.1.22, 3.6.1.9 | nudC [ECOLIN_RS23050] or ligA [ECOLIN_RS13855] | -
NMNAT: Nicotinamide-nucleotide adenylyltransferase | ATP + H+ + NMN -> NAD+ + Diphosphate | cytosol | 2.7.7.18, 2.7.7.1 | nadR [ECOLIN_RS25195] or nadD [ECOLIN_RS03480] | -
NMNDA: Nicotinamide-nucleotide amidase | H2O + NMN -> Ammonium + Nicotinate D-ribonucleotide | cytosol | 3.5.1.42 | pncC [ECOLIN_RS15065] | -
NNDMBRT: Nicotinate-nucleotide dimethylbenzimidazole phosphoribosyltransferase | 5,6-Dimethylbenzimidazole + Nicotinate D-ribonucleotide -> N1-(5-Phospho-alpha-D-ribosyl)-5,6-dimethylbenzimidazole + H+ + Nicotinate | cytosol | 2.4.2.21 | cobT [ECOLIN_RS11620] | -
RZ5PP: Alpha-ribazole 5-phosphate phosphatase | N1-(5-Phospho-alpha-D-ribosyl)-5,6-dimethylbenzimidazole + H2O -> N1-(alpha-D-ribosyl)-5,6-dimethylbenzimidazole + Phosphate | cytosol | 3.1.3.73 | cobC [ECOLIN_RS03475] | -
ADOCBLS: Adenosylcobalamin 5'-phosphate synthase | Adenosine-GDP-cobinamide + N1-(alpha-D-ribosyl)-5,6-dimethylbenzimidazole -> Adenosylcobalamin + GMP + H+ | cytosol | 2.7.8.26 | cobS [ECOLIN_RS11625] | -
CBLAT: Cob(I)alamin adenosyltransferase | ATP + Cob(I)alamin + H+ <-> Adenosylcobalamin + Inorganic triphosphate | cytosol | 2.5.1.17 | btuR [ECOLIN_RS07640] | -
CBIAT: Cobinamide adenyltransferase | ATP + Cobinamide + H+ <-> Adenosyl cobinamide + Inorganic triphosphate | cytosol | 2.5.1.17 | btuR [ECOLIN_RS07640] | -
ADOCBIK: Adenosyl cobinamide kinase | Adenosyl cobinamide + ATP -> Adenosyl cobinamide phosphate + ADP + H+ | cytosol | 2.7.1.156 | cobU [ECOLIN_RS11630] | -
ACBIPGT: Adenosyl cobinamide phosphate guanyltransferase | Adenosyl cobinamide phosphate + GTP + H+ -> Adenosine-GDP-cobinamide + Diphosphate | cytosol | 2.7.7.62 | cobU [ECOLIN_RS11630] | -
ADOCBLPS: Adenosylcobalamin phosphate synthase | N1-(5-Phospho-alpha-D-ribosyl)-5,6-dimethylbenzimidazole + Adenosine-GDP-cobinamide -> Adenosylcobalamin-phosphate + GMP + H+ | cytosol | - | cobS [ECOLIN_RS11625] | -
ADOCBLPP: Adenosylcobalamin phosphate phosphatase | Adenosylcobalamin-phosphate [cytosol] + H2O [periplasm] -> Adenosylcobalamin [cytosol] + Phosphate [periplasm] | several | - | cobC [ECOLIN_RS03475] | -
NAMNPP: Nicotinic acid mononucleotide pyrophosphorylase | ATP + H2O + Nicotinate + 5-Phospho-alpha-D-ribose 1-diphosphate -> ADP + Nicotinate D-ribonucleotide + Phosphate + Diphosphate | cytosol | 6.3.4.21 | pncB [ECOLIN_RS04930] | -
NMNN: NMN nucleosidase | H2O + NMN -> H+ + Nicotinamide + Alpha-D-Ribose 5-phosphate | cytosol | 3.2.2.14 | - | -
NNAM: Nicotinamidase | H2O + Nicotinamide -> Nicotinate + Ammonium | cytosol | 3.5.1.19 | pncA [ECOLIN_RS09865] | -
HMPK1: Hydroxymethylpyrimidine kinase (ATP) | 4-Amino-5-hydroxymethyl-2-methylpyrimidine + ATP -> 4-Amino-2-methyl-5-phosphomethylpyrimidine + ADP + H+ | cytosol | 2.7.1.49 | thiD [ECOLIN_RS12335] or pdxK [ECOLIN_RS13890] | -
PMPK: Phosphomethylpyrimidine kinase | 4-Amino-2-methyl-5-phosphomethylpyrimidine + ATP -> 2-Methyl-4-amino-5-hydroxymethylpyrimidine diphosphate + ADP | cytosol | 2.7.4.7 | thiD [ECOLIN_RS12335] | -
TMPPP: Thiamine-phosphate diphosphorylase | 2-Methyl-4-amino-5-hydroxymethylpyrimidine diphosphate + 4-Methyl-5-(2-phosphoethyl)-thiazole + H+ -> Thiamin monophosphate + Diphosphate | cytosol | 2.5.1.3 | thiE [ECOLIN_RS23035] | -
TMPK: Thiamine-phosphate kinase | ATP + Thiamin monophosphate -> Thiamine diphosphate + ADP | cytosol | 2.7.4.16 | thiL [ECOLIN_RS02520] | -
TDP: Thiamin pyrophosphatase | H2O + Thiamine diphosphate -> H+ + Phosphate + Thiamin monophosphate | cytosol | 3.6.1.-, 3.6.1.15 | nudJ [ECOLIN_RS06630] | -
ThDPAT: ThDP adenylyl transferase | ADP + H+ + Thiamine diphosphate -> Adenosine thiamine triphosphate + Phosphate | cytosol | 2.7.7 | - | -
2MAHMP: 2-Methyl-4-amino-5-hydroxymethylpyrimidine diphosphatase | 2-Methyl-4-amino-5-hydroxymethylpyrimidine diphosphate + H2O -> 4-Amino-2-methyl-5-phosphomethylpyrimidine + H+ + Phosphate | cytosol | - | cof [ECOLIN_RS02670] or nudJ [ECOLIN_RS06630] | -
NADK: NAD kinase | ATP + NAD+ -> ADP + H+ + NADP+ | cytosol | 2.7.1.23 | nadK [ECOLIN_RS14770] | -
ICHORS_copy2: Isochorismate synthase | Chorismate <-> Isochorismate | cytosol | 5.4.4.2 | menF [ECOLIN_RS13190] | -
ICHORT: Isochorismatase | H2O + Isochorismate -> 2,3-Dihydro-2,3-dihydroxybenzoate + Pyruvate | cytosol | 3.3.2.1 | entB [ECOLIN_RS03265] | -
DHBD: 2,3-dihydro-2,3-dihydroxybenzoate dehydrogenase | 2,3-Dihydro-2,3-dihydroxybenzoate + NAD+ <-> 2,3-Dihydroxybenzoate + H+ + NADH | cytosol | 1.3.1.28 | entA [ECOLIN_RS03270] | -
DHBS: 2,3-dihydroxybenzoate adenylate synthase | 2,3-Dihydroxybenzoate + ATP + H+ -> (2,3-Dihydroxybenzoyl)adenylate + Diphosphate | cytosol | 2.7.7.58 | entE [ECOLIN_RS03260] | -
ENTCS: Enterochelin synthase | 3 (2,3-Dihydroxybenzoyl)adenylate + 3 L-seryl-AMP -> Enterochelin + 6 AMP + 9 H+ | cytosol | - | entD [ECOLIN_RS03195] | -
DXPS: 1-deoxy-D-xylulose 5-phosphate synthase | Glyceraldehyde 3-phosphate + H+ + Pyruvate -> 1-deoxy-D-xylulose 5-phosphate + CO2 | cytosol | 2.2.1.7 | dxs [ECOLIN_RS02535] | -
PDX5PS: Pyridoxine 5'-phosphate synthase | 1-deoxy-D-xylulose 5-phosphate + NAD+ + O-Phospho-4-hydroxy-L-threonine -> CO2 + 2 H2O + H+ + NADH + Pyridoxine 5'-phosphate + Phosphate | cytosol | - | pdxJ [ECOLIN_RS14515] and pdxA [ECOLIN_RS00290] | -
PDXPP: Pyridoxine 5-phosphate phosphatase | H2O + Pyridoxine 5'-phosphate -> Phosphate + Pyridoxine | cytosol | 3.1.3.74 | ybhA [ECOLIN_RS04080] | -
PYDXNK: Pyridoxine kinase | Pyridoxine + ATP -> Pyridoxine 5'-phosphate + ADP + H+ | cytosol | 2.7.1.35 | pdxK [ECOLIN_RS13890] | -
PDX5POi: Pyridoxine 5'-phosphate oxidase | O2 + Pyridoxine 5'-phosphate -> Hydrogen peroxide + Pyridoxal 5'-phosphate | cytosol | 1.4.3.5 | pdxH [ECOLIN_RS09140] | -
ALATA_L2: Alanine transaminase | L-Alanine + Pyridoxal 5'-phosphate -> Pyridoxamine 5'-phosphate + Pyruvate | cytosol | - | ltaE [ECOLIN_RS04630] or glyA [ECOLIN_RS14440] | -
PYAM5PO: Pyridoxamine 5'-phosphate oxidase | H2O + O2 + Pyridoxamine 5'-phosphate -> Hydrogen peroxide + Ammonium + Pyridoxal 5'-phosphate | cytosol | 1.4.3.5 | pdxH [ECOLIN_RS09140] | -
ALATA_D2: D-alanine transaminase | D-Alanine + Pyridoxal 5'-phosphate -> Pyridoxamine 5'-phosphate + Pyruvate | cytosol | - | glyA [ECOLIN_RS14440] or ltaE [ECOLIN_RS04630] | -
HYPOE: Hypothetical enyme | H2O + Pyridoxamine 5'-phosphate -> Pyridoxamine + Phosphate | cytosol | 3.1.3.74 | - | -
PYDAMK: Pyridoxamine kinase | ATP + Pyridoxamine -> ADP + H+ + Pyridoxamine 5'-phosphate | cytosol | 2.7.1.35 | pdxK [ECOLIN_RS13890] | -
PYDXPP: Pyridoxal 5-phosphate phosphatase | H2O + Pyridoxal 5'-phosphate -> Pyridoxal + Phosphate | cytosol | 3.1.3.74 | cof [ECOLIN_RS02670] or yigL [ECOLIN_RS21965] or ybhA [ECOLIN_RS04080] or umpH [ECOLIN_RS03605] | -
PYDXK: Pyridoxal kinase | ATP + Pyridoxal -> ADP + H+ + Pyridoxal 5'-phosphate | cytosol | 2.7.1.35 | pdxK [ECOLIN_RS13890] or pdxY [ECOLIN_RS09130] | -
PDX5PO2: Pyridoxine 5'-phosphate oxidase (anaerboic | NAD+ + Pyridoxine 5'-phosphate -> H+ + NADH + Pyridoxal 5'-phosphate | cytosol | - | - | -
THZPSN3: Thiazole phosphate synthesis | ATP + Dehydroglycine + 1-deoxy-D-xylulose 5-phosphate + H+ + IscS with bound sulfur + NADPH -> 4-Methyl-5-(2-phosphoethyl)-thiazole + AMP + CO2 + 2 H2O + IscS sulfur acceptor protein + NADP+ + Diphosphate | cytosol | - | thiI [ECOLIN_RS02550] and thiH [ECOLIN_RS23015] and iscS [ECOLIN_RS14365] and thiF [ECOLIN_RS23030] and thiS [ECOLIN_RS23025] | -
ICYSDS: ISC Cysteine desulfuration | L-Cysteine + IscS sulfur acceptor protein -> L-Alanine + IscS with bound sulfur | cytosol | - | iscS [ECOLIN_RS14365] | -
AOXSr2: 8-amino-7-oxononanoate synthase | Pimeloyl-[acyl-carrier protein] + L-Alanine -> 8-Amino-7-oxononanoate + Acyl carrier protein + CO2 | cytosol | 2.3.1.47 | bioF [ECOLIN_RS04135] | -
AMAOTr: Adenosylmethionine-8-amino-7-oxononanoate transaminase | 8-Amino-7-oxononanoate + S-Adenosyl-L-methionine <-> S-Adenosyl-4-methylthio-2-oxobutanoate + 7,8-Diaminononanoate | cytosol | 2.6.1.62 | bioA [ECOLIN_RS04125] | -
DBTS: Dethiobiotin synthase | 7,8-Diaminononanoate + ATP + CO2 -> Dethiobiotin + ADP + 3 H+ + Phosphate | cytosol | 6.3.3.3 | bioD [ECOLIN_RS04145] | -
BTS5: Biotin synthase | [2Fe-2S] iron-sulfur cluster + S-Adenosyl-L-methionine + Dethiobiotin -> [2Fe-1S] desulfurated iron-sulfur cluster + Biotin + 5'-Deoxyadenosine + H+ + L-Methionine | cytosol | - | bioB [ECOLIN_RS04130] | -
S2FE2SR: SUF [2Fe-2S] regeneration | [2Fe-1S] desulfurated iron-sulfur cluster + SufBCD scaffold complex + SufSE with bound sulfur + ATP + H2O -> SufBCD with bound [2Fe-2S] cluster + SufSE sulfur acceptor complex + ADP + 5 H+ + Phosphate | cytosol | - | sufS [ECOLIN_RS09395] and sufE [ECOLIN_RS09390] and sufC [ECOLIN_RS09405] and sufD [ECOLIN_RS09400] and sufB [ECOLIN_RS09410] | -
S2FE2ST: SUF [2Fe-2S] Transfer | 4 H+ + SufBCD with bound [2Fe-2S] cluster -> [2Fe-2S] iron-sulfur cluster + SufBCD scaffold complex | cytosol | - | sufC [ECOLIN_RS09405] and sufD [ECOLIN_RS09400] and sufA [ECOLIN_RS09415] and sufB [ECOLIN_RS09410] | -
S2FE2SS: SUF [2Fe-2S] Synthesis | ATP + FADH2 + 2 Fe2+ + H2O + SufBCD scaffold complex + 2 SufSE with bound sulfur -> ADP + FAD + 7 H+ + Phosphate + SufBCD with bound [2Fe-2S] cluster + 2 SufSE sulfur acceptor complex | cytosol | - | sufS [ECOLIN_RS09395] and sufB [ECOLIN_RS09410] and sufD [ECOLIN_RS09400] and sufC [ECOLIN_RS09405] and sufE [ECOLIN_RS09390] | -
S2FE2SS2: SUF [2Fe-2S] Synthesis II | ATP + FADH2 + 2 Fe2+ + H2O + SufBCD with bound [2Fe-2S] cluster + 2 SufSE with bound sulfur -> ADP + FAD + 7 H+ + Phosphate + SufBCD with two bound [2Fe-2S] clusters + 2 SufSE sulfur acceptor complex | cytosol | - | sufS [ECOLIN_RS09395] and sufB [ECOLIN_RS09410] and sufD [ECOLIN_RS09400] and sufC [ECOLIN_RS09405] and sufE [ECOLIN_RS09390] | -
S4FE4SR: SUF [4Fe-4S] Reduction | SufBCD with two bound [2Fe-2S] clusters + FADH2 + 2 H+ -> SufBCD with bound [4Fe-4S] cluster + FAD | cytosol | - | sufC [ECOLIN_RS09405] and sufD [ECOLIN_RS09400] and sufB [ECOLIN_RS09410] | -
S4FE4ST: SUF [4Fe-4S] Transfer | 4 H+ + SufBCD with bound [4Fe-4S] cluster -> [4Fe-4S] iron-sulfur cluster + SufBCD scaffold complex | cytosol | - | sufC [ECOLIN_RS09405] and sufD [ECOLIN_RS09400] and sufA [ECOLIN_RS09415] and sufB [ECOLIN_RS09410] | -
LIPOS: Lipoate synthase | Octanoate (protein bound) + [4Fe-4S] iron-sulfur cluster + 2 S-Adenosyl-L-methionine + H+ + NAD+ -> Lipoate (protein bound) + [2Fe-2S] iron-sulfur cluster + 2 5'-Deoxyadenosine + 2 Fe2+ + 2 L-Methionine + NADH | cytosol | - | lipA [ECOLIN_RS03420] | -
5DOAN: 5'-deoxyadenosine nuclosidase | 5'-Deoxyadenosine + H2O -> 5'-deoxyribose + Adenine | cytosol | - | mtn [ECOLIN_RS00885] | -
FCLT: Ferrochelatase | Fe2+ + Protoporphyrin -> 2 H+ + Protoheme | cytosol | 4.99.1.1 | hemH [ECOLIN_RS02820] or yfeX [ECOLIN_RS13940] or efeB [ECOLIN_RS05315] | -
HEMEOS: Heme O synthase | Protoheme + Farnesyl diphosphate + H2O -> Heme O + Diphosphate | cytosol | 2.5.1.- | cyoE [ECOLIN_RS02575] | -
SHCHF: Sirohydrochlorin ferrochelatase | Fe2+ + Sirohydrochlorin -> Siroheme + 3 H+ | cytosol | 4.99.1.4 | cysG [ECOLIN_RS19285] | -
I2FE2SS: ISC [2Fe-2S] Synthesis | IscU scaffold protein + FADH2 + 2 Fe2+ + 2 IscS with bound sulfur -> IscU with bound [2Fe-2S] cluster + FAD + 6 H+ + 2 IscS sulfur acceptor protein | cytosol | - | iscS [ECOLIN_RS14365] and iscU [ECOLIN_RS14360] | -
I2FE2ST: ISC [2Fe-2S] Transfer | 4 H+ + IscU with bound [2Fe-2S] cluster -> [2Fe-2S] iron-sulfur cluster + IscU scaffold protein | cytosol | - | iscU [ECOLIN_RS14360] and iscA [ECOLIN_RS14355] | -
I2FE2SR: ISC [2Fe-2S] regeneration | [2Fe-1S] desulfurated iron-sulfur cluster + IscS with bound sulfur + IscU scaffold protein -> 4 H+ + IscS sulfur acceptor protein + IscU with bound [2Fe-2S] cluster | cytosol | - | iscU [ECOLIN_RS14360] and iscS [ECOLIN_RS14365] | -
I2FE2SS2: ISC [2Fe-2S] Synthesis II | FADH2 + 2 Fe2+ + 2 IscS with bound sulfur + IscU with bound [2Fe-2S] cluster -> FAD + 6 H+ + 2 IscS sulfur acceptor protein + IscU with two bound [2Fe-2S] clusters | cytosol | - | iscS [ECOLIN_RS14365] and iscU [ECOLIN_RS14360] | -
I4FE4SR: ISC [4Fe-4S] Reduction | IscU with two bound [2Fe-2S] clusters + FADH2 + 2 H+ -> IscU with bound [4Fe-4S] cluster + FAD | cytosol | - | iscU [ECOLIN_RS14360] | -
I4FE4ST: ISC [4Fe-4S] Transfer | 4 H+ + IscU with bound [4Fe-4S] cluster -> [4Fe-4S] iron-sulfur cluster + IscU scaffold protein | cytosol | - | iscU [ECOLIN_RS14360] and iscA [ECOLIN_RS14355] | -
FESD1s: Iron-sulfur cluster damage (peroxide, spontaneous) | 2 [4Fe-4S] iron-sulfur cluster + Hydrogen peroxide + 2 H+ -> 2 [3Fe-4S] damaged iron-sulfur cluster + 2 Iron (Fe3+) + 2 H2O | cytosol | - | none (spontaneous) | -
FESR: Iron-sulfur cluster repair | [3Fe-4S] damaged iron-sulfur cluster + Fe2+ -> [4Fe-4S] iron-sulfur cluster | cytosol | - | ytfE [ECOLIN_RS24455] | -
FESD2s: Iron-sulfur cluster damage (nitrous oxide, spontaneous) | 2 [4Fe-4S] iron-sulfur cluster + 2 H+ + 2 Nitric oxide -> 2 [3Fe-4S] damaged iron-sulfur cluster + 2 Iron (Fe3+) + H2O + Nitrous oxide | cytosol | - | none (spontaneous) | -
FE3Ri: Fe(III) reduction | FADH2 + 2 Iron (Fe3+) -> FAD + 2 Fe2+ + 2 H+ | cytosol | - | fre [ECOLIN_RS22160] | -
SCYSDS: SUF Cysteine desulfuration | L-Cysteine + SufSE sulfur acceptor complex -> L-Alanine + SufSE with bound sulfur | cytosol | - | sufS [ECOLIN_RS09395] and sufE [ECOLIN_RS09390] | -
AOXSr: 8-amino-7-oxononanoate synthase | Pimeloyl-CoA + L-Alanine + H+ -> 8-Amino-7-oxononanoate + CO2 + CoA | cytosol | 2.3.1.47 | bioF [ECOLIN_RS04135] | -
MOADSUx: MoaD sulfuration (nadh, assumed) | IscS with bound sulfur + MoaD Protein with bound AMP + NADH -> IscS sulfur acceptor protein + MoaD Protein with thiocarboxylate + AMP + NAD+ | cytosol | - | moaD [ECOLIN_RS04180] and iscS [ECOLIN_RS14365] | -
MPTS: Molybdopterin synthase | Cyclic pyranopterin monophosphate + Copper + 2 MoaD Protein with thiocarboxylate -> 5 H+ + 2 MoaD Protein with carboxylate + Molybdopterin | cytosol | - | moaE [ECOLIN_RS04185] and moaD [ECOLIN_RS04180] | -
MPTSS: Molybdopterin synthase sulfurylase | MoaD Protein with carboxylate + ATP + H+ -> MoaD Protein with bound AMP + Diphosphate | cytosol | - | moeB [ECOLIN_RS04395] | -
MPTAT: Molybdopterin adenylyltransferase | Molybdopterin + ATP + H+ -> Adenylated molybdopterin + Diphosphate | cytosol | 2.7.7.75 | mog [ECOLIN_RS00050] | -
BMOCOS: Bis-molybdenum cofactor synthase | Molybdenum cofactor + Adenylated molybdopterin -> Bis-molybdenum cofactor + AMP + Copper | cytosol | - | moeA [ECOLIN_RS04400] | -
BMOGDS1: Bis-molybdopterin guanine dinucleotide synthase (single GDP) | Bis-molybdenum cofactor + GTP + H+ -> Bis-molybdopterin mono-guanine dinucleotide + Diphosphate | cytosol | - | mobA [ECOLIN_RS22235] or (mobA [ECOLIN_RS22235] and mobB [ECOLIN_RS22230]) | -
BMOGDS2: Bis-molybdopterin guanine dinucleotide synthase | Bis-molybdopterin mono-guanine dinucleotide + GTP + H+ -> Bis-molybdopterin guanine dinucleotide + Diphosphate | cytosol | - | (mobA [ECOLIN_RS22235] and mobB [ECOLIN_RS22230]) or mobA [ECOLIN_RS22235] | -
BWCOS: Tungsten bispterin cofactor synthase | Tungsten binding cofactor + Adenylated molybdopterin -> Tungsten bispterin cofactor + AMP + Copper | cytosol | - | moeA [ECOLIN_RS04400] | -
BWCOGDS1: Tungsten bispterin guanine dinucleotide synthase (single GDP) | Tungsten bispterin cofactor + GTP + H+ -> Tungsten bispterin cofactor mono-guanine dinucleotide + Diphosphate | cytosol | - | (mobA [ECOLIN_RS22235] and mobB [ECOLIN_RS22230]) or mobA [ECOLIN_RS22235] | -
BWCOGDS2: Tungsten bispterin guanine dinucleotide synthase | Tungsten bispterin cofactor mono-guanine dinucleotide + GTP + H+ -> Tungsten bispterin cofactor guanine dinucleotide + Diphosphate | cytosol | - | (mobA [ECOLIN_RS22235] and mobB [ECOLIN_RS22230]) or mobA [ECOLIN_RS22235] | -
WCOS: Tungsten pterin cofactor synthase | 2 H+ + Adenylated molybdopterin + Tungstate -> AMP + Copper + H2O + Tungsten binding cofactor | cytosol | - | moeA [ECOLIN_RS04400] | -
MOCOS: Molybdenum cofactor synthase | 2 H+ + Molybdate + Adenylated molybdopterin -> AMP + Copper + H2O + Molybdenum cofactor | cytosol | - | moeA [ECOLIN_RS04400] | -
MOGDS: Molybdopterin guanine dinucleotide synthase | GTP + H+ + Molybdenum cofactor -> Molybdopterin guanine dinucleotide + Diphosphate | cytosol | - | (mobA [ECOLIN_RS22235] and mobB [ECOLIN_RS22230]) or mobA [ECOLIN_RS22235] | -
MOCDS: Molybdopterin cytidine dinucleotide synthase | CTP + H+ + Molybdenum cofactor -> Molybdopterin cytosine dinucleotide + Diphosphate | cytosol | - | mocA [ECOLIN_RS16035] | -
THZPSN: Thiazole phosphate synthesis | ATP + L-Cysteine + 1-deoxy-D-xylulose 5-phosphate + L-Tyrosine -> 4-Hydroxy-benzyl alcohol + 4-Methyl-5-(2-phosphoethyl)-thiazole + L-Alanine + AMP + CO2 + H2O + H+ + Diphosphate | cytosol | - | iscS [ECOLIN_RS14365] and thiF [ECOLIN_RS23030] and thiH [ECOLIN_RS23015] and thiG [ECOLIN_RS23020] and thiI [ECOLIN_RS02550] and thiS [ECOLIN_RS23025] | -
DXPRIi: 1-deoxy-D-xylulose reductoisomerase | 1-deoxy-D-xylulose 5-phosphate + H+ + NADPH -> 2-C-methyl-D-erythritol 4-phosphate + NADP+ | cytosol | 1.1.1.267 | - | -
MEPCT: 2-C-methyl-D-erythritol 4-phosphate cytidylyltransferase | 2-C-methyl-D-erythritol 4-phosphate + CTP + H+ -> 4-(cytidine 5'-diphospho)-2-C-methyl-D-erythritol + Diphosphate | cytosol | 2.7.7.60 | ispD [ECOLIN_RS15360] | -
CDPMEK: 4-(cytidine 5'-diphospho)-2-C-methyl-D-erythritol kinase | 4-(cytidine 5'-diphospho)-2-C-methyl-D-erythritol + ATP -> 2-phospho-4-(cytidine 5'-diphospho)-2-C-methyl-D-erythritol + ADP + H+ | cytosol | 2.7.1.148 | ispE [ECOLIN_RS07305] | -
MECDPS: 2-C-methyl-D-erythritol 2,4-cyclodiphosphate synthase | 2-phospho-4-(cytidine 5'-diphospho)-2-C-methyl-D-erythritol -> 2-C-methyl-D-erythritol 2,4-cyclodiphosphate + CMP | cytosol | 4.6.1.12 | ispF [ECOLIN_RS15355] | -
MECDPDH5: 2C-methyl-D-erythritol 2,4 cyclodiphosphate dehydratase | 2-C-methyl-D-erythritol 2,4-cyclodiphosphate + 2 Flavodoxin reduced + H+ -> 2 Flavodoxin semi oxidized + 1-hydroxy-2-methyl-2-(E)-butenyl 4-diphosphate + H2O | cytosol | - | (ispG [ECOLIN_RS14290] and fldB [ECOLIN_RS16130]) or (ispG [ECOLIN_RS14290] and fldA [ECOLIN_RS03710]) | -
DMPPS: 1-hydroxy-2-methyl-2-(E)-butenyl 4-diphosphate reductase (dmpp) | 1-hydroxy-2-methyl-2-(E)-butenyl 4-diphosphate + H+ + NADH -> Dimethylallyl diphosphate + H2O + NAD+ | cytosol | 1.17.1.2 | ispH [ECOLIN_RS00145] | -
DMATT: Dimethylallyltranstransferase | Dimethylallyl diphosphate + Isopentenyl diphosphate -> Geranyl diphosphate + Diphosphate | cytosol | 2.5.1.1 | ispA [ECOLIN_RS02540] | -
GRTT: Geranyltranstransferase | Geranyl diphosphate + Isopentenyl diphosphate -> Farnesyl diphosphate + Diphosphate | cytosol | 2.5.1.10 | ispA [ECOLIN_RS02540] | -
UDCPDPS: Undecaprenyl diphosphate synthase | Farnesyl diphosphate + 8 Isopentenyl diphosphate -> Undecaprenyl diphosphate + 8 Diphosphate | cytosol | 2.5.1.31 | ispU [ECOLIN_RS00950] | -
OCTDPS: Octaprenyl pyrophosphate synthase | Farnesyl diphosphate + 5 Isopentenyl diphosphate -> All-trans-Octaprenyl diphosphate + 5 Diphosphate | cytosol | 2.5.1.90 | ispB [ECOLIN_RS18350] | -
HBZOPT: Hydroxybenzoate octaprenyltransferase | 4-Hydroxybenzoate + All-trans-Octaprenyl diphosphate -> 3-Octaprenyl-4-hydroxybenzoate + Diphosphate | cytosol | 2.5.1.39 | ubiA [ECOLIN_RS23320] | -
OPHBDC: Octaprenyl-hydroxybenzoate decarboxylase | 3-Octaprenyl-4-hydroxybenzoate + H+ -> 2-Octaprenylphenol + CO2 | cytosol | 4.1.1.98 | ubiD [ECOLIN_RS22155] | -
OPHHX3: 2-Octaprenylphenol hydroxylase (anaerobic) | 2-Octaprenylphenol + 2 ATP + 3 H2O + NAD+ -> 2-Octaprenyl-6-hydroxyphenol + 2 ADP + 3 H+ + NADH + 2 Phosphate | cytosol | - | - | -
OHPHM: 2-octaprenyl-6-hydroxyphenol methylase | 2-Octaprenyl-6-hydroxyphenol + S-Adenosyl-L-methionine -> 2-Octaprenyl-6-methoxyphenol + S-Adenosyl-L-homocysteine + H+ | cytosol | 2.1.1.222 | ubiG [ECOLIN_RS13020] | -